xyloglucan degradation II (exoglucanase) in an organism or community that the file does not name
Subsystem of tarmodel019D (hongzhonglu/AlphaGEM), a genome-scale metabolic model of an organism or community that the file does not name. It holds 3 reactions and 1 gene.
The model file names no subsystems; reactions are grouped by the subsystem or pathway that their identifiers have in BiGG, VMH, KEGG or MetaCyc, so a group may be only a fragment of its pathway.

reaction | equation | compartment | EC | gene rule | PMID
XXLG xyloglucan oligosaccharide beta-galactosidase | H2O + XXLGxyloglucanoligosaccharide -> XXXGxyloglucanoligosaccharide + D-Galactose | cytosol | 3.2.1.23 | 3_2933 | -
XLLG xyloglucan oligosaccharide beta-galactosidase | 2 H2O + XLLGxyloglucanoligosaccharide -> XXXGxyloglucanoligosaccharide + 2 D-Galactose | cytosol | 3.2.1.23 | 3_2933 | -
XLXG xyloglucan oligosaccharide beta-galactosidase | H2O + XLXGxyloglucanoligosaccharide -> XXXGxyloglucanoligosaccharide + D-Galactose | cytosol | 3.2.1.23 | 3_2933 | -